A KEGG organism pathway
Organism: Pseudolactococcus carnosus (Prokaryotes > Bacteria > Bacilli > Pseudolactococcus) (part 1 of 5)
Genes are placed on KEGG's reference pathway by orthology. The organism may not use every step.

[Reaction sequence 1]
1) Acetyl-[acyl-carrier protein] + Malonyl-[acyl-carrier protein] <=> Acetoacetyl-[acp]. Acetyl-[acyl-carrier protein] + Malonyl-[acyl-carrier protein] <=> Acetoacetyl-[acp] + CO2 + Acyl-carrier protein (R04355, EC 2.3.1.179). Catalysed by 3-oxoacyl-[acyl-carrier-protein] synthase II: BHS00_06815.
2) Acetoacetyl-[acp] <=> (3R)-3-Hydroxybutanoyl-[acyl-carrier protein]. (3R)-3-Hydroxybutanoyl-[acyl-carrier protein] + NADP+ <=> Acetoacetyl-[acp] + NADPH + H+ (R04533, EC 1.1.1.100). Catalysed by 3-oxoacyl-[acyl-carrier protein] reductase: BHS00_01105, BHS00_06820.
3) (3R)-3-Hydroxybutanoyl-[acyl-carrier protein] <=> But-2-enoyl-[acyl-carrier protein]. (3R)-3-Hydroxybutanoyl-[acyl-carrier protein] <=> But-2-enoyl-[acyl-carrier protein] + H2O (R04428, EC 4.2.1.59). Catalysed by 3-hydroxyacyl-[acyl-carrier-protein] dehydratase: BHS00_06805.
4) But-2-enoyl-[acyl-carrier protein] <=> Butyryl-[acp]. Butyryl-[acp] + NAD+ <=> But-2-enoyl-[acyl-carrier protein] + NADH + H+ (R04429, EC 1.3.1.9). Catalysed by enoyl-[acyl-carrier protein] reductase II: BHS00_06830.
5) Butyryl-[acp] + Malonyl-[acyl-carrier protein] <=> 3-Oxohexanoyl-[acp]. Butyryl-[acp] + Malonyl-[acyl-carrier protein] <=> 3-Oxohexanoyl-[acp] + CO2 + Acyl-carrier protein (R04952, EC 2.3.1.179). Catalysed by 3-oxoacyl-[acyl-carrier-protein] synthase II: BHS00_06815.
6) 3-Oxohexanoyl-[acp] <=> (3R)-3-Hydroxyhexanoyl-[acyl-carrier protein]. (3R)-3-Hydroxyhexanoyl-[acyl-carrier protein] + NADP+ <=> 3-Oxohexanoyl-[acp] + NADPH + H+ (R04953, EC 1.1.1.100). Catalysed by 3-oxoacyl-[acyl-carrier protein] reductase: BHS00_01105, BHS00_06820.
7) (3R)-3-Hydroxyhexanoyl-[acyl-carrier protein] <=> trans-Hex-2-enoyl-[acp]. (3R)-3-Hydroxyhexanoyl-[acyl-carrier protein] <=> trans-Hex-2-enoyl-[acp] + H2O (R04954, EC 4.2.1.59). Catalysed by 3-hydroxyacyl-[acyl-carrier-protein] dehydratase: BHS00_06805.
8) trans-Hex-2-enoyl-[acp] <=> Hexanoyl-[acp]. Hexanoyl-[acp] + NAD+ <=> trans-Hex-2-enoyl-[acp] + NADH + H+ (R04955, EC 1.3.1.9). Catalysed by enoyl-[acyl-carrier protein] reductase II: BHS00_06830.
9) Hexanoyl-[acp] + Malonyl-[acyl-carrier protein] <=> 3-Oxooctanoyl-[acp]. Hexanoyl-[acp] + Malonyl-[acyl-carrier protein] <=> 3-Oxooctanoyl-[acp] + CO2 + Acyl-carrier protein (R04957, EC 2.3.1.179). Catalysed by 3-oxoacyl-[acyl-carrier-protein] synthase II: BHS00_06815.
10) 3-Oxooctanoyl-[acp] <=> (3R)-3-Hydroxyoctanoyl-[acyl-carrier protein]. (3R)-3-Hydroxyoctanoyl-[acyl-carrier protein] + NADP+ <=> 3-Oxooctanoyl-[acp] + NADPH + H+ (R04536, EC 1.1.1.100). Catalysed by 3-oxoacyl-[acyl-carrier protein] reductase: BHS00_01105, BHS00_06820.
11) (3R)-3-Hydroxyoctanoyl-[acyl-carrier protein] <=> trans-Oct-2-enoyl-[acp]. (3R)-3-Hydroxyoctanoyl-[acyl-carrier protein] <=> trans-Oct-2-enoyl-[acp] + H2O (R04537, EC 4.2.1.59). Catalysed by 3-hydroxyacyl-[acyl-carrier-protein] dehydratase: BHS00_06805.
12) trans-Oct-2-enoyl-[acp] <=> Octanoyl-[acp]. Octanoyl-[acp] + NAD+ <=> trans-Oct-2-enoyl-[acp] + NADH + H+ (R04958, EC 1.3.1.9). Catalysed by enoyl-[acyl-carrier protein] reductase II: BHS00_06830.
13) Octanoyl-[acp] + Malonyl-[acyl-carrier protein] <=> 3-Oxodecanoyl-[acp]. Octanoyl-[acp] + Malonyl-[acyl-carrier protein] <=> 3-Oxodecanoyl-[acp] + CO2 + Acyl-carrier protein (R04960, EC 2.3.1.179). Catalysed by 3-oxoacyl-[acyl-carrier-protein] synthase II: BHS00_06815.
14) 3-Oxodecanoyl-[acp] <=> (3R)-3-Hydroxydecanoyl-[acyl-carrier protein]. (3R)-3-Hydroxydecanoyl-[acyl-carrier protein] + NADP+ <=> 3-Oxodecanoyl-[acp] + NADPH (R04534, EC 1.1.1.100). Catalysed by 3-oxoacyl-[acyl-carrier protein] reductase: BHS00_01105, BHS00_06820.
15) (3R)-3-Hydroxydecanoyl-[acyl-carrier protein] <=> trans-Dec-2-enoyl-[acp]. (3R)-3-Hydroxydecanoyl-[acyl-carrier protein] <=> trans-Dec-2-enoyl-[acp] + H2O (R04535, EC 4.2.1.59). Catalysed by 3-hydroxyacyl-[acyl-carrier-protein] dehydratase: BHS00_06805.
16) trans-Dec-2-enoyl-[acp] <=> Decanoyl-[acp]. Decanoyl-[acp] + NAD+ <=> trans-Dec-2-enoyl-[acp] + NADH + H+ (R04961, EC 1.3.1.9). Catalysed by enoyl-[acyl-carrier protein] reductase II: BHS00_06830.
17) Decanoyl-[acp] + Malonyl-[acyl-carrier protein] <=> 3-Oxododecanoyl-[acp]. Decanoyl-[acp] + Malonyl-[acyl-carrier protein] <=> 3-Oxododecanoyl-[acp] + CO2 + Acyl-carrier protein (R04963, EC 2.3.1.179). Catalysed by 3-oxoacyl-[acyl-carrier-protein] synthase II: BHS00_06815.
18) 3-Oxododecanoyl-[acp] <=> (3R)-3-Hydroxydodecanoyl-[acyl-carrier protein]. (3R)-3-Hydroxydodecanoyl-[acyl-carrier protein] + NADP+ <=> 3-Oxododecanoyl-[acp] + NADPH + H+ (R04964, EC 1.1.1.100). Catalysed by 3-oxoacyl-[acyl-carrier protein] reductase: BHS00_01105, BHS00_06820.
19) (3R)-3-Hydroxydodecanoyl-[acyl-carrier protein] <=> trans-Dodec-2-enoyl-[acp]. (3R)-3-Hydroxydodecanoyl-[acyl-carrier protein] <=> trans-Dodec-2-enoyl-[acp] + H2O (R04965, EC 4.2.1.59). Catalysed by 3-hydroxyacyl-[acyl-carrier-protein] dehydratase: BHS00_06805.
20) trans-Dodec-2-enoyl-[acp] <=> Dodecanoyl-[acyl-carrier protein]. Dodecanoyl-[acyl-carrier protein] + NAD+ <=> trans-Dodec-2-enoyl-[acp] + NADH + H+ (R04724, EC 1.3.1.9). Catalysed by enoyl-[acyl-carrier protein] reductase II: BHS00_06830.
21) Dodecanoyl-[acyl-carrier protein] + Malonyl-[acyl-carrier protein] <=> 3-Oxotetradecanoyl-[acp]. Dodecanoyl-[acyl-carrier protein] + Malonyl-[acyl-carrier protein] <=> 3-Oxotetradecanoyl-[acp] + CO2 + Acyl-carrier protein (R04726, EC 2.3.1.179). Catalysed by 3-oxoacyl-[acyl-carrier-protein] synthase II: BHS00_06815.
22) 3-Oxotetradecanoyl-[acp] <=> (3R)-3-Hydroxytetradecanoyl-[acyl-carrier protein]. (3R)-3-Hydroxytetradecanoyl-[acyl-carrier protein] + NADP+ <=> 3-Oxotetradecanoyl-[acp] + NADPH + H+ (R04566, EC 1.1.1.100). Catalysed by 3-oxoacyl-[acyl-carrier protein] reductase: BHS00_01105, BHS00_06820.
23) (3R)-3-Hydroxytetradecanoyl-[acyl-carrier protein] <=> trans-Tetradec-2-enoyl-[acp]. (3R)-3-Hydroxytetradecanoyl-[acyl-carrier protein] <=> trans-Tetradec-2-enoyl-[acp] + H2O (R04568, EC 4.2.1.59). Catalysed by 3-hydroxyacyl-[acyl-carrier-protein] dehydratase: BHS00_06805.
24) trans-Tetradec-2-enoyl-[acp] <=> Tetradecanoyl-[acp]. Tetradecanoyl-[acp] + NAD+ <=> trans-Tetradec-2-enoyl-[acp] + NADH + H+ (R04966, EC 1.3.1.9). Catalysed by enoyl-[acyl-carrier protein] reductase II: BHS00_06830.
25) Tetradecanoyl-[acp] + Malonyl-[acyl-carrier protein] <=> 3-Oxohexadecanoyl-[acp]. Tetradecanoyl-[acp] + Malonyl-[acyl-carrier protein] <=> 3-Oxohexadecanoyl-[acp] + CO2 + Acyl-carrier protein (R04968, EC 2.3.1.179). Catalysed by 3-oxoacyl-[acyl-carrier-protein] synthase II: BHS00_06815.
26) 3-Oxohexadecanoyl-[acp] <=> (3R)-3-Hydroxypalmitoyl-[acyl-carrier protein]. (3R)-3-Hydroxypalmitoyl-[acyl-carrier protein] + NADP+ <=> 3-Oxohexadecanoyl-[acp] + NADPH + H+ (R04543, EC 1.1.1.100). Catalysed by 3-oxoacyl-[acyl-carrier protein] reductase: BHS00_01105, BHS00_06820.
27) (3R)-3-Hydroxypalmitoyl-[acyl-carrier protein] <=> trans-Hexadec-2-enoyl-[acp]. (3R)-3-Hydroxypalmitoyl-[acyl-carrier protein] <=> trans-Hexadec-2-enoyl-[acp] + H2O (R04544, EC 4.2.1.59). Catalysed by 3-hydroxyacyl-[acyl-carrier-protein] dehydratase: BHS00_06805.
28) trans-Hexadec-2-enoyl-[acp] <=> Hexadecanoyl-[acp]. Hexadecanoyl-[acp] + NAD+ <=> trans-Hexadec-2-enoyl-[acp] + NADH + H+ (R04969, EC 1.3.1.9). Catalysed by enoyl-[acyl-carrier protein] reductase II: BHS00_06830.

[Reaction sequence 2]
1) Pyruvate <=> (S)-2-Acetolactate. (S)-2-Acetolactate + CO2 <=> 2 Pyruvate (R00226, EC 2.2.1.6). Catalysed by acetolactate synthase I/II/III large subunit: BHS00_05375, BHS00_09265; acetolactate synthase I/III small subunit: BHS00_09260.
2) (S)-2-Acetolactate <=> 3-Hydroxy-3-methyl-2-oxobutanoic acid (R05071, EC 1.1.1.86). Catalysed by ketol-acid reductoisomerase: BHS00_09255.
3) 3-Hydroxy-3-methyl-2-oxobutanoic acid => (R)-2,3-Dihydroxy-3-methylbutanoate. (R)-2,3-Dihydroxy-3-methylbutanoate + NADP+ <=> 3-Hydroxy-3-methyl-2-oxobutanoic acid + NADPH + H+ (R04440, EC 1.1.1.86). Catalysed by ketol-acid reductoisomerase: BHS00_09255.
- Alternative to steps 2-3: (S)-2-Acetolactate => (R)-2,3-Dihydroxy-3-methylbutanoate. (R)-2,3-Dihydroxy-3-methylbutanoate + NADP+ <=> (S)-2-Acetolactate + NADPH + H+ (R04439, EC 1.1.1.86). Catalysed by ketol-acid reductoisomerase: BHS00_09255.
4) (R)-2,3-Dihydroxy-3-methylbutanoate <=> 3-Methyl-2-oxobutanoic acid. (R)-2,3-Dihydroxy-3-methylbutanoate <=> 3-Methyl-2-oxobutanoic acid + H2O (R04441, EC 4.2.1.9). Catalysed by dihydroxy-acid dehydratase: BHS00_09275.
5) 3-Methyl-2-oxobutanoic acid <=> L-Valine. L-Valine + 2-Oxoglutarate <=> 3-Methyl-2-oxobutanoic acid + L-Glutamate (R01214, EC 2.6.1.42). Catalysed by branched-chain amino acid aminotransferase: BHS00_05075.
6) New starting compound: 2-Oxobutanoate <=> (S)-2-Aceto-2-hydroxybutanoate. Pyruvate + 2-Oxobutanoate <=> (S)-2-Aceto-2-hydroxybutanoate + CO2 (R08648, EC 2.2.1.6). Catalysed by acetolactate synthase I/II/III large subunit: BHS00_05375, BHS00_09265; acetolactate synthase I/III small subunit: BHS00_09260.
7) (S)-2-Aceto-2-hydroxybutanoate <=> (R)-3-Hydroxy-3-methyl-2-oxopentanoate (R05069, EC 1.1.1.86). Catalysed by ketol-acid reductoisomerase: BHS00_09255.
8) (R)-3-Hydroxy-3-methyl-2-oxopentanoate => (R)-2,3-Dihydroxy-3-methylpentanoate. (R)-2,3-Dihydroxy-3-methylpentanoate + NADP+ <=> (R)-3-Hydroxy-3-methyl-2-oxopentanoate + NADPH + H+ (R05068, EC 1.1.1.86). Catalysed by ketol-acid reductoisomerase: BHS00_09255.
9) (R)-2,3-Dihydroxy-3-methylpentanoate <=> (S)-3-Methyl-2-oxopentanoic acid. (R)-2,3-Dihydroxy-3-methylpentanoate <=> (S)-3-Methyl-2-oxopentanoic acid + H2O (R05070, EC 4.2.1.9). Catalysed by dihydroxy-acid dehydratase: BHS00_09275.
10) (S)-3-Methyl-2-oxopentanoic acid <=> L-Isoleucine. L-Isoleucine + 2-Oxoglutarate <=> (S)-3-Methyl-2-oxopentanoic acid + L-Glutamate (R02199, EC 2.6.1.42). Catalysed by branched-chain amino acid aminotransferase: BHS00_05075.

[Reaction sequence 3]
1) 5-Phospho-alpha-D-ribose 1-diphosphate + L-Glutamine <=> 5-Phosphoribosylamine. 5-Phosphoribosylamine + Diphosphate + L-Glutamate <=> L-Glutamine + 5-Phospho-alpha-D-ribose 1-diphosphate + H2O (R01072, EC 2.4.2.14). Catalysed by amidophosphoribosyltransferase: BHS00_03490.
2) 5-Phosphoribosylamine <=> 5'-Phosphoribosylglycinamide. ATP + 5-Phosphoribosylamine + Glycine <=> ADP + Orthophosphate + 5'-Phosphoribosylglycinamide (R04144, EC 6.3.4.13). Catalysed by phosphoribosylamine---glycine ligase: BHS00_03680.
3) 5'-Phosphoribosylglycinamide <=> 5'-Phosphoribosyl-N-formylglycinamide. 10-Formyltetrahydrofolate + 5'-Phosphoribosylglycinamide <=> Tetrahydrofolate + 5'-Phosphoribosyl-N-formylglycinamide (R04325, EC 2.1.2.2). Catalysed by phosphoribosylglycinamide formyltransferase 1: BHS00_05760.
4) 5'-Phosphoribosyl-N-formylglycinamide <=> 2-(Formamido)-N1-(5'-phosphoribosyl)acetamidine. ATP + 5'-Phosphoribosyl-N-formylglycinamide + L-Glutamine + H2O <=> ADP + Orthophosphate + 2-(Formamido)-N1-(5'-phosphoribosyl)acetamidine + L-Glutamate (R04463, EC 6.3.5.3). Catalysed by phosphoribosylformylglycinamidine synthase: BHS00_05905.
5) 2-(Formamido)-N1-(5'-phosphoribosyl)acetamidine <=> Aminoimidazole ribotide. ATP + 2-(Formamido)-N1-(5'-phosphoribosyl)acetamidine <=> ADP + Orthophosphate + Aminoimidazole ribotide (R04208, EC 6.3.3.1). Catalysed by phosphoribosylformylglycinamidine cyclo-ligase: BHS00_05765.
6) Aminoimidazole ribotide <=> 5-Carboxyamino-1-(5-phospho-D-ribosyl)imidazole. ATP + Aminoimidazole ribotide + HCO3- <=> ADP + Orthophosphate + 5-Carboxyamino-1-(5-phospho-D-ribosyl)imidazole (R07404, EC 6.3.4.18). Catalysed by 5-(carboxyamino)imidazole ribonucleotide synthase: BHS00_03690.
7) 5-Carboxyamino-1-(5-phospho-D-ribosyl)imidazole <=> 1-(5-Phospho-D-ribosyl)-5-amino-4-imidazolecarboxylate (R07405, EC 5.4.99.18). Catalysed by 5-(carboxyamino)imidazole ribonucleotide mutase: BHS00_03685.
8) 1-(5-Phospho-D-ribosyl)-5-amino-4-imidazolecarboxylate <=> 1-(5'-Phosphoribosyl)-5-amino-4-(N-succinocarboxamide)-imidazole. ATP + 1-(5-Phospho-D-ribosyl)-5-amino-4-imidazolecarboxylate + L-Aspartate <=> ADP + Orthophosphate + 1-(5'-Phosphoribosyl)-5-amino-4-(N-succinocarboxamide)-imidazole (R04591, EC 6.3.2.6). Catalysed by phosphoribosylaminoimidazole-succinocarboxamide synthase: BHS00_05910.
9) 1-(5'-Phosphoribosyl)-5-amino-4-(N-succinocarboxamide)-imidazole <=> 1-(5'-Phosphoribosyl)-5-amino-4-imidazolecarboxamide. 1-(5'-Phosphoribosyl)-5-amino-4-(N-succinocarboxamide)-imidazole <=> Fumarate + 1-(5'-Phosphoribosyl)-5-amino-4-imidazolecarboxamide (R04559, EC 4.3.2.2). Catalysed by adenylosuccinate lyase: BHS00_03695.
10) 1-(5'-Phosphoribosyl)-5-amino-4-imidazolecarboxamide <=> 1-(5'-Phosphoribosyl)-5-formamido-4-imidazolecarboxamide. 10-Formyltetrahydrofolate + 1-(5'-Phosphoribosyl)-5-amino-4-imidazolecarboxamide <=> Tetrahydrofolate + 1-(5'-Phosphoribosyl)-5-formamido-4-imidazolecarboxamide (R04560, EC 2.1.2.3). Catalysed by phosphoribosylaminoimidazolecarboxamide formyltransferase / IMP cyclohydrolase: BHS00_04710.
11) 1-(5'-Phosphoribosyl)-5-formamido-4-imidazolecarboxamide <=> IMP. IMP + H2O <=> 1-(5'-Phosphoribosyl)-5-formamido-4-imidazolecarboxamide (R01127, EC 3.5.4.10). Catalysed by phosphoribosylaminoimidazolecarboxamide formyltransferase / IMP cyclohydrolase: BHS00_04710.

[Reaction sequence 4]
1) 5-Phospho-alpha-D-ribose 1-diphosphate <=> 1-(5-Phospho-D-ribosyl)-ATP. 1-(5-Phospho-D-ribosyl)-ATP + Diphosphate <=> ATP + 5-Phospho-alpha-D-ribose 1-diphosphate (R01071, EC 2.4.2.17). Catalysed by ATP phosphoribosyltransferase: BHS00_00200; ATP phosphoribosyltransferase regulatory subunit: BHS00_00195.
2) 1-(5-Phospho-D-ribosyl)-ATP <=> Phosphoribosyl-AMP. 1-(5-Phospho-D-ribosyl)-ATP + H2O <=> Phosphoribosyl-AMP + Diphosphate (R04035, EC 3.6.1.31). Catalysed by phosphoribosyl-ATP pyrophosphohydrolase: BHS00_00240.
3) Phosphoribosyl-AMP <=> 5-(5-Phospho-D-ribosylaminoformimino)-1-(5-phosphoribosyl)-imidazole-4-carboxamide. Phosphoribosyl-AMP + H2O <=> 5-(5-Phospho-D-ribosylaminoformimino)-1-(5-phosphoribosyl)-imidazole-4-carboxamide (R04037, EC 3.5.4.19). Catalysed by phosphoribosyl-AMP cyclohydrolase: BHS00_00235.
4) 5-(5-Phospho-D-ribosylaminoformimino)-1-(5-phosphoribosyl)-imidazole-4-carboxamide <=> N-(5'-Phospho-D-1'-ribulosylformimino)-5-amino-1-(5''-phospho-D-ribosyl)-4-imidazolecarboxamide (R04640, EC 5.3.1.16). Catalysed by phosphoribosylformimino-5-aminoimidazole carboxamide ribotide isomerase: BHS00_00225.
5) N-(5'-Phospho-D-1'-ribulosylformimino)-5-amino-1-(5''-phospho-D-ribosyl)-4-imidazolecarboxamide <=> D-erythro-1-(Imidazol-4-yl)glycerol 3-phosphate. N-(5'-Phospho-D-1'-ribulosylformimino)-5-amino-1-(5''-phospho-D-ribosyl)-4-imidazolecarboxamide + L-Glutamine <=> D-erythro-1-(Imidazol-4-yl)glycerol 3-phosphate + 1-(5'-Phosphoribosyl)-5-amino-4-imidazolecarboxamide + L-Glutamate (R04558, EC 4.3.2.10). Catalysed by imidazole glycerol-phosphate synthase subunit HisF: BHS00_00230; imidazole glycerol-phosphate synthase subunit HisH: BHS00_00220.
6) D-erythro-1-(Imidazol-4-yl)glycerol 3-phosphate <=> 3-(Imidazol-4-yl)-2-oxopropyl phosphate. D-erythro-1-(Imidazol-4-yl)glycerol 3-phosphate <=> 3-(Imidazol-4-yl)-2-oxopropyl phosphate + H2O (R03457, EC 4.2.1.19). Catalysed by imidazoleglycerol-phosphate dehydratase: hisB (BHS00_00215).
7) 3-(Imidazol-4-yl)-2-oxopropyl phosphate <=> L-Histidinol phosphate. L-Histidinol phosphate + 2-Oxoglutarate <=> 3-(Imidazol-4-yl)-2-oxopropyl phosphate + L-Glutamate (R03243, EC 2.6.1.9). Catalysed by histidinol-phosphate aminotransferase: BHS00_00190.
8) L-Histidinol phosphate <=> L-Histidinol. L-Histidinol phosphate + H2O <=> L-Histidinol + Orthophosphate (R03013, EC 3.1.3.15). Catalysed by histidinol-phosphatase (PHP family): BHS00_02790.
9) L-Histidinol <=> L-Histidinal. L-Histidinol + NAD+ <=> L-Histidinal + NADH + H+ (R03012, EC 1.1.1.23). Catalysed by histidinol dehydrogenase: BHS00_00205.
10) L-Histidinal <=> L-Histidine. L-Histidinal + H2O + NAD+ <=> L-Histidine + NADH + H+ (R01163, EC 1.1.1.23). Catalysed by histidinol dehydrogenase: BHS00_00205.

[Reaction sequence 5]
1) alpha-D-Glucose <=> alpha-D-Glucose 6-phosphate. ATP + alpha-D-Glucose <=> ADP + alpha-D-Glucose 6-phosphate (R01786, EC 2.7.1.2). Catalysed by glucokinase: BHS00_04055.
2) alpha-D-Glucose 6-phosphate <=> D-Fructose 6-phosphate (R13199, EC 5.3.1.9). Catalysed by glucose-6-phosphate isomerase: pgi (BHS00_02710).
3) D-Fructose 6-phosphate <=> D-Fructose 1,6-bisphosphate. ATP + D-Fructose 6-phosphate <=> ADP + D-Fructose 1,6-bisphosphate (R00756, EC 2.7.1.11). Catalysed by 6-phosphofructokinase 1: BHS00_04780.
4) D-Fructose 1,6-bisphosphate <=> Glycerone phosphate + D-Glyceraldehyde 3-phosphate (R01068, EC 4.1.2.13). Catalysed by fructose-bisphosphate aldolase, class II: BHS00_02475, BHS00_06390.
5) Glycerone phosphate <=> D-Glyceraldehyde 3-phosphate. D-Glyceraldehyde 3-phosphate <=> Glycerone phosphate (R01015, EC 5.3.1.1). Catalysed by triosephosphate isomerase (TIM): BHS00_01845.
6) D-Glyceraldehyde 3-phosphate <=> 3-Phospho-D-glyceroyl phosphate. D-Glyceraldehyde 3-phosphate + Orthophosphate + NAD+ <=> 3-Phospho-D-glyceroyl phosphate + NADH + H+ (R01061, EC 1.2.1.12). Catalysed by glyceraldehyde 3-phosphate dehydrogenase (phosphorylating): BHS00_09190.
7) 3-Phospho-D-glyceroyl phosphate <=> 3-Phospho-D-glycerate. ATP + 3-Phospho-D-glycerate <=> ADP + 3-Phospho-D-glyceroyl phosphate (R01512, EC 2.7.2.3). Catalysed by phosphoglycerate kinase: BHS00_09880.
8) 3-Phospho-D-glycerate <=> 2-Phospho-D-glycerate. 2-Phospho-D-glycerate <=> 3-Phospho-D-glycerate (R01518, EC 5.4.2.11). Catalysed by 2,3-bisphosphoglycerate-dependent phosphoglycerate mutase: BHS00_01960.
9) 2-Phospho-D-glycerate <=> Phosphoenolpyruvate. 2-Phospho-D-glycerate <=> Phosphoenolpyruvate + H2O (R00658, EC 4.2.1.11). Catalysed by enolase 1/2/3: BHS00_02430.
10) Phosphoenolpyruvate <=> Pyruvate. ATP + Pyruvate <=> ADP + Phosphoenolpyruvate (R00200, EC 2.7.1.40). Catalysed by pyruvate kinase: BHS00_04785.

[Reaction sequence 6]
1) GTP <=> 2,5-Diamino-6-(5-phospho-D-ribosylamino)pyrimidin-4(3H)-one. GTP + 4 H2O <=> Formate + 2,5-Diamino-6-(5-phospho-D-ribosylamino)pyrimidin-4(3H)-one + 2 Orthophosphate (R00425, EC 3.5.4.25). Catalysed by 3,4-dihydroxy 2-butanone 4-phosphate synthase / GTP cyclohydrolase II: BHS00_04205.
2) 2,5-Diamino-6-(5-phospho-D-ribosylamino)pyrimidin-4(3H)-one <=> 5-Amino-6-(5'-phosphoribosylamino)uracil. 2,5-Diamino-6-(5-phospho-D-ribosylamino)pyrimidin-4(3H)-one + H2O <=> 5-Amino-6-(5'-phosphoribosylamino)uracil + Ammonia (R03459, EC 3.5.4.26). Catalysed by diaminohydroxyphosphoribosylaminopyrimidine deaminase / 5-amino-6-(5-phosphoribosylamino)uracil reductase: BHS00_04195.
3) 5-Amino-6-(5'-phosphoribosylamino)uracil <=> 5-Amino-6-(5'-phospho-D-ribitylamino)uracil. 5-Amino-6-(5'-phospho-D-ribitylamino)uracil + NADP+ <=> 5-Amino-6-(5'-phosphoribosylamino)uracil + NADPH + H+ (R03458, EC 1.1.1.193). Catalysed by diaminohydroxyphosphoribosylaminopyrimidine deaminase / 5-amino-6-(5-phosphoribosylamino)uracil reductase: BHS00_04195.
4) 5-Amino-6-(5'-phospho-D-ribitylamino)uracil <=> 5-Amino-6-(1-D-ribitylamino)uracil. 5-Amino-6-(5'-phospho-D-ribitylamino)uracil + H2O <=> 5-Amino-6-(1-D-ribitylamino)uracil + Orthophosphate (R07280, EC 3.1.3.104). Catalysed by 5-amino-6-(5-phospho-D-ribitylamino)uracil phosphatase: BHS00_03465.
5) New starting compound: D-Ribulose 5-phosphate <=> L-3,4-Dihydroxybutan-2-one 4-phosphate. D-Ribulose 5-phosphate <=> L-3,4-Dihydroxybutan-2-one 4-phosphate + Formate (R07281, EC 4.1.99.12). Catalysed by 3,4-dihydroxy 2-butanone 4-phosphate synthase / GTP cyclohydrolase II: BHS00_04205.
6) 5-Amino-6-(1-D-ribitylamino)uracil + L-3,4-Dihydroxybutan-2-one 4-phosphate <=> 6,7-Dimethyl-8-(D-ribityl)lumazine. 5-Amino-6-(1-D-ribitylamino)uracil + L-3,4-Dihydroxybutan-2-one 4-phosphate <=> 6,7-Dimethyl-8-(D-ribityl)lumazine + 2 H2O + Orthophosphate (R04457, EC 2.5.1.78). Catalysed by 6,7-dimethyl-8-ribityllumazine synthase: BHS00_04210.
7) 6,7-Dimethyl-8-(D-ribityl)lumazine <=> Riboflavin. 2 6,7-Dimethyl-8-(D-ribityl)lumazine <=> Riboflavin + 5-Amino-6-(1-D-ribitylamino)uracil (R00066, EC 2.5.1.9). Catalysed by riboflavin synthase: BHS00_04200.
8) Riboflavin <=> FMN. ATP + Riboflavin <=> ADP + FMN (R00549, EC 2.7.1.26). Catalysed by riboflavin kinase / FMN adenylyltransferase: BHS00_04380.
9) FMN <=> FAD. ATP + FMN <=> Diphosphate + FAD (R00161, EC 2.7.7.2). Catalysed by riboflavin kinase / FMN adenylyltransferase: BHS00_04380.

[Reaction sequence 7 (genes listed for only part of it)]
1) L-Aspartate <=> 4-Phospho-L-aspartate. ATP + L-Aspartate <=> ADP + 4-Phospho-L-aspartate (R00480, EC 2.7.2.4). Catalysed by aspartate kinase: BHS00_02885.
2) 4-Phospho-L-aspartate <=> L-Aspartate 4-semialdehyde. L-Aspartate 4-semialdehyde + Orthophosphate + NADP+ <=> 4-Phospho-L-aspartate + NADPH + H+ (R02291, EC 1.2.1.11). Catalysed by aspartate-semialdehyde dehydrogenase: BHS00_06005.
3) L-Aspartate 4-semialdehyde <=> L-Homoserine. L-Homoserine + NAD+ <=> L-Aspartate 4-semialdehyde + NADH + H+ (R01773, EC 1.1.1.3). Catalysed by homoserine dehydrogenase: BHS00_04815. Alternatively: L-Homoserine + NADP+ <=> L-Aspartate 4-semialdehyde + NADPH + H+ (R01775, EC 1.1.1.3). Catalysed by homoserine dehydrogenase: BHS00_04815.
4) L-Homoserine <=> O-Succinyl-L-homoserine. Succinyl-CoA + L-Homoserine <=> CoA + O-Succinyl-L-homoserine (R01777, EC 2.3.1.46). Catalysed by homoserine O-succinyltransferase/O-acetyltransferase: BHS00_05835.
5) O-Succinyl-L-homoserine <=> L-Cystathionine. O-Succinyl-L-homoserine + L-Cysteine <=> L-Cystathionine + Succinate (R03260, EC 2.5.1.48). Catalysed by cystathionine gamma-synthase: BHS00_07595.
6) From the product of step 3: L-Homoserine <=> O-Phospho-L-homoserine. ATP + L-Homoserine <=> ADP + O-Phospho-L-homoserine (R01771, EC 2.7.1.39). Catalysed by homoserine kinase: BHS00_04820.
7) O-Phospho-L-homoserine <=> L-Cystathionine. Reaction R13363. No gene is listed for this step.
8) L-Cystathionine <=> L-Homocysteine. L-Cystathionine + H2O <=> L-Homocysteine + Ammonia + Pyruvate (R01286, EC 4.4.1.13). Catalysed by cysteine-S-conjugate beta-lyase: BHS00_07590.
9) L-Homocysteine <=> L-Methionine. 5-Methyltetrahydropteroyltri-L-glutamate + L-Homocysteine <=> Tetrahydropteroyltri-L-glutamate + L-Methionine (R04405, EC 2.1.1.14). Catalysed by 5-methyltetrahydropteroyltriglutamate--homocysteine methyltransferase: BHS00_05610.

[Reaction sequence 8]
1) ADP <=> dADP. dADP + Thioredoxin disulfide + H2O <=> Thioredoxin + ADP (R02017, EC 1.17.4.1). Catalysed by ribonucleoside-diphosphate reductase alpha chain: BHS00_04935; ribonucleoside-diphosphate reductase beta chain: BHS00_04930.
2) dADP <=> dATP. ATP + dADP <=> ADP + dATP (R01137, EC 2.7.4.6). Catalysed by nucleoside-diphosphate kinase: BHS00_04300.
3) New starting compound: GDP <=> dGDP. dGDP + Thioredoxin disulfide + H2O <=> GDP + Thioredoxin (R02019, EC 1.17.4.1). Catalysed by ribonucleoside-diphosphate reductase alpha chain: BHS00_04935; ribonucleoside-diphosphate reductase beta chain: BHS00_04930.
4) dGDP <=> dGTP. ATP + dGDP <=> ADP + dGTP (R01857, EC 2.7.4.6). Catalysed by nucleoside-diphosphate kinase: BHS00_04300.
5) New starting compound: CDP <=> dCDP. dCDP + Thioredoxin disulfide + H2O <=> Thioredoxin + CDP (R02024, EC 1.17.4.1). Catalysed by ribonucleoside-diphosphate reductase alpha chain: BHS00_04935; ribonucleoside-diphosphate reductase beta chain: BHS00_04930.
6) dCDP <=> dCTP. ATP + dCDP <=> ADP + dCTP (R02326, EC 2.7.4.6). Catalysed by nucleoside-diphosphate kinase: BHS00_04300.
7) New starting compound: UDP <=> dUDP. dUDP + Thioredoxin disulfide + H2O <=> Thioredoxin + UDP (R02018, EC 1.17.4.1). Catalysed by ribonucleoside-diphosphate reductase alpha chain: BHS00_04935; ribonucleoside-diphosphate reductase beta chain: BHS00_04930.
8) dUDP <=> dUTP. ATP + dUDP <=> ADP + dUTP (R02331, EC 2.7.4.6). Catalysed by nucleoside-diphosphate kinase: BHS00_04300.

[Reaction sequence 9]
1) Oxaloacetate + Acetyl-CoA <=> Citrate. Citrate + CoA <=> Acetyl-CoA + H2O + Oxaloacetate (R00351, EC 2.3.3.5). Catalysed by 2-methylcitrate synthase: BHS00_04425.
2) Citrate <=> Isocitrate. Citrate <=> cis-Aconitate + H2O (R01325, EC 4.2.1.3). Catalysed by aconitate hydratase A / 2-methylisocitrate dehydratase: BHS00_04430. Then: Isocitrate <=> cis-Aconitate + H2O (R01900, EC 4.2.1.3). Catalysed by aconitate hydratase A / 2-methylisocitrate dehydratase: BHS00_04430. Alternatively: Citrate <=> Isocitrate (R01324, EC 4.2.1.3). Catalysed by aconitate hydratase A / 2-methylisocitrate dehydratase: BHS00_04430.
3) Isocitrate <=> 2-Oxoglutarate. Isocitrate + NADP+ <=> Oxalosuccinate + NADPH + H+ (R01899, EC 1.1.1.42). Catalysed by isocitrate dehydrogenase: BHS00_04435. Then: Oxalosuccinate <=> 2-Oxoglutarate + CO2 (R00268, EC 1.1.1.42). Catalysed by isocitrate dehydrogenase: BHS00_04435. Alternatively: Isocitrate + NADP+ <=> 2-Oxoglutarate + CO2 + NADPH + H+ (R00267, EC 1.1.1.42). Catalysed by isocitrate dehydrogenase: BHS00_04435.

[Reaction sequence 10]
1) D-Fructose 6-phosphate <=> D-Glucosamine 6-phosphate. L-Glutamine + D-Fructose 6-phosphate <=> L-Glutamate + D-Glucosamine 6-phosphate (R00768, EC 2.6.1.16). Catalysed by glutamine---fructose-6-phosphate transaminase (isomerizing): BHS00_04960.
2) D-Glucosamine 6-phosphate <=> alpha-D-Glucosamine 1-phosphate. alpha-D-Glucosamine 1-phosphate <=> D-Glucosamine 6-phosphate (R02060, EC 5.4.2.10). Catalysed by phosphoglucosamine mutase: BHS00_07335.
3) alpha-D-Glucosamine 1-phosphate <=> N-Acetyl-alpha-D-glucosamine 1-phosphate. Acetyl-CoA + alpha-D-Glucosamine 1-phosphate <=> CoA + N-Acetyl-alpha-D-glucosamine 1-phosphate (R05332, EC 2.3.1.157). Catalysed by bifunctional UDP-N-acetylglucosamine pyrophosphorylase / glucosamine-1-phosphate N-acetyltransferase: BHS00_01150.
4) N-Acetyl-alpha-D-glucosamine 1-phosphate <=> UDP-N-acetyl-alpha-D-glucosamine. UTP + N-Acetyl-alpha-D-glucosamine 1-phosphate <=> Diphosphate + UDP-N-acetyl-alpha-D-glucosamine (R00416, EC 2.7.7.23). Catalysed by bifunctional UDP-N-acetylglucosamine pyrophosphorylase / glucosamine-1-phosphate N-acetyltransferase: BHS00_01150.
5) UDP-N-acetyl-alpha-D-glucosamine <=> UDP-N-acetyl-3-(1-carboxyvinyl)-D-glucosamine. Phosphoenolpyruvate + UDP-N-acetyl-alpha-D-glucosamine <=> UDP-N-acetyl-3-(1-carboxyvinyl)-D-glucosamine + Orthophosphate (R00660, EC 2.5.1.7). Catalysed by UDP-N-acetylglucosamine 1-carboxyvinyltransferase: BHS00_01130, BHS00_02735.
6) UDP-N-acetyl-3-(1-carboxyvinyl)-D-glucosamine <=> UDP-N-acetylmuramate. UDP-N-acetylmuramate + NAD+ <=> UDP-N-acetyl-3-(1-carboxyvinyl)-D-glucosamine + NADH + H+ (R03191, EC 1.3.1.98). Catalysed by UDP-N-acetylmuramate dehydrogenase: BHS00_04830. Alternatively: UDP-N-acetylmuramate + NADP+ <=> UDP-N-acetyl-3-(1-carboxyvinyl)-D-glucosamine + NADPH + H+ (R03192, EC 1.3.1.98). Catalysed by UDP-N-acetylmuramate dehydrogenase: BHS00_04830.

This pathway is Metabolic pathways - Pseudolactococcus carnosus.
KEGG pathway lcar01100
Class: Pathway map
